beta-(1,4)-mannan degradation in an organism or community that the file does not name
Subsystem of MGYG000318321.gff (ParkinsonLab/ChickenGIT_modeling), a genome-scale metabolic model of an organism or community that the file does not name. It holds 3 reactions and 2 genes.

1. D-mannose-6-phosphate aldose-ketose-isomerase (rxn00559_c0), EC 5.3.1.8
   D-mannose-6-phosphate ⇌ D-fructose-6-phosphate  (cytosol)
   Genes: MGYG000318321_1_214336_213425

2. D-Mannose 6-phosphate 1,6-phosphomutase (rxn01329_c0), EC 5.4.2.8, 2.7.5.7
   D-mannose-6-phosphate ⇌ D-Mannose1-phosphate  (cytosol)
   Genes: MGYG000318321_4_19419_20987

3. D-mannose-6-phosphate aldose-ketose-isomerase (rxn15270_c0), EC 5.3.1.8
   D-mannose-6-phosphate ⇌ 6-O-phosphonato-beta-D-fructofuranose  (cytosol)
   Genes: MGYG000318321_1_214336_213425

Genes: MGYG000318321_1_214336_213425, MGYG000318321_4_19419_20987